# Cardiolipin Biosynthesis CL(8:0/15:0/i-21:0/i-24:0) (PW316756)

Organism: Mus musculus
Category: Metabolic
Propagated by homology from PW233704

## Reactions among these elements
1. Dihydroxyacetone phosphate + NADH => Glycerol 3-phosphate + NAD; catalyst: Glycerol-3-phosphate dehydrogenase [NAD(+)], cytoplasmic (Gpd1)
2. Octanoyl-CoA + Glycerol 3-phosphate => Coenzyme A + LysoPA(8:0/0:0); catalyst: Glycerol-3-phosphate acyltransferase (Gpam)
3. LysoPA(8:0/0:0) + Pentadecanoyl-CoA => Coenzyme A + PA(8:0/15:0); catalyst: 1-Acyl-sn-glycerol-3-phosphate acyltransferase epsilon

## Proteins
Glycerol-3-phosphate dehydrogenase [NAD(+)], cytoplasmic (Gpd1, P13707); Glycerol-3-phosphate dehydrogenase [NAD(+)], cytoplasmic (Gpd1, Q5DTS5); 1-Acyl-sn-glycerol-3-phosphate acyltransferase epsilon (Agpat5, Q9D1E8); 1-acyl-sn-glycerol-3-phosphate acyltransferase epsilon (Agpat5, Q8CGN6); Phosphatidate cytidylyltransferase 2 (Cds2, Q99L43); Phosphatidate cytidylyltransferase 2 (Cds2, Q6NSU1); CDP-diacylglycerol--glycerol-3-phosphate 3-phosphatidyltransferase, mitochondrial (Pgs1, Q8BHF7); CDP-diacylglycerol--glycerol-3-phosphate 3-phosphatidyltransferase, mitochondrial (Pgs1, Q8R4R7); Phosphatidylglycerophosphatase and protein-tyrosine phosphatase 1 (Ptpmt1, Q66GT5); Phosphatidylglycerophosphatase and protein-tyrosine phosphatase 1 (Ptpmt1, Q9D622); Glycerol-3-phosphate acyltransferase; Cardiolipin synthase

## Genes in the diagram
Gpam, Crls1

## Metabolites
CDP-DG(i-21:0/i-24:0); Coenzyme A; Cytidine monophosphate; Cytidine triphosphate; Dihydroxyacetone phosphate; Glycerol 3-phosphate; Hydrogen Ion; LysoPA(8:0/0:0); NAD; NADH; Octanoyl-CoA; PA(8:0/15:0); Pentadecanoyl-CoA; PG(16:0/16:0); Phosphate; Pyrophosphate; Water

## Summary
Cardiolipin (CL) is an important component of the inner mitochondrial membrane where it constitutes about 20% of the total lipid composition. It is essential for the optimal function of numerous enzymes that are involved in mitochondrial energy metabolism (Wikipedia). Cardiolipin biosynthesis occurs mainly in the mitochondria, but there also exists an alternative synthesis route for CDP-diacylglycerol that takes place in the endoplasmic reticulum. This second route may supplement this pathway. All membrane-localized enzymes are coloured dark green in the image. First, dihydroxyacetone phosphate (or glycerone phosphate) from glycolysis is used by the cytosolic enzyme glycerol-3-phosphate dehydrogenase [NAD(+)] to synthesize sn-glycerol 3-phosphate. Second, the mitochondrial outer membrane enzyme glycerol-3-phosphate acyltransferase esterifies an acyl-group to the sn-1 position of sn-glycerol 3-phosphate to form 1-acyl-sn-glycerol 3-phosphate (lysophosphatidic acid or LPA). Third, the enzyme 1-acyl-sn-glycerol-3-phosphate acyltransferase converts LPA into phosphatidic acid (PA or 1,2-diacyl-sn-glycerol 3-phosphate) by esterifying an acyl-group to the sn-2 position of the glycerol backbone. PA is then transferred to the inner mitochondrial membrane to continue cardiolipin synthesis. Fourth, magnesium-dependent phosphatidate cytidylyltransferase catalyzes the conversion of PA into CDP-diacylglycerol. Fifth, CDP-diacylglycerol--glycerol-3-phosphate 3-phosphatidyltransferase synthesizes phosphatidylglycerophosphate (PGP). Sixth, phosphatidylglycerophosphatase and protein-tyrosine phosphatase dephosphorylates PGP to form phosphatidylglycerol (PG). Last, cardiolipin synthase catalyzes the synthesis of cardiolipin by transferring a phosphatidyl group from a second CDP-diacylglycerol to PG. It requires a divalent metal cation cofactor.